Vitamin B6 metabolism in an organism or community that the file does not name
Subsystem of M_xanthus_model_V3_hdca (BondonMickael/M_xanthus-E_coli-Predation), a genome-scale metabolic model of an organism or community that the file does not name. It holds 8 reactions and 5 genes.
The model file names no subsystems; reactions are grouped by the subsystem or pathway that their identifiers have in BiGG, VMH, KEGG or MetaCyc, so a group may be only a fragment of its pathway.

1. pyridoxine 5'-phosphate synthase (rxn04070_c), EC 2.6.99.2
   3-Amino-2-oxopropyl phosphate + 1-deoxy-D-xylulose5-phosphate → 2 H2O + H+ + Pyridoxine phosphate + Phosphate  (cytosol)
   Genes: MXAN_4351

2. Pyridoxine 5-phosphate:oxygen oxidoreductase (deaminating) (rxn00209_c), EC 1.4.3.5
   O2 + Pyridoxine phosphate → H2O2 + Pyridoxal phosphate  (cytosol)
   Genes: MXAN_1295

3. Pyridoxamine-5'-phosphate:oxygen oxidoreductase (deaminating) (rxn00208_c), EC 1.4.3.5
   H2O + O2 + Pyridoxamine phosphate → H2O2 + NH3 + Pyridoxal phosphate  (cytosol)
   Genes: MXAN_1295

4. NAD-dependent threonine 4-phosphate dehydrogenase (rxn03951_c), EC 1.1.1.262
   NAD + 4-(Phosphonooxy)-threonine ⇌ 2-Amino-3-oxo-4-phosphonooxybutyrate + H+ + NADH  (cytosol)
   Genes: MXAN_0467

5. O-Phospho-4-hydroxy-L-threonine phospho-lyase (adding water) (rxn03446_c), EC 4.2.3.1
   H2O + 4-(Phosphonooxy)-threonine → 4-Hydroxy-L-threonine + Phosphate  (cytosol)
   Genes: MXAN_3409

6. O-Phospho-4-hydroxy-L-threonine:2-oxoglutarate aminotransferase (rxn03445_c), EC 2.6.1.52
   2-Oxoglutarate + 4-(Phosphonooxy)-threonine ⇌ L-Glutamate + 2-Oxo-3-hydroxy-4-phosphobutanoate  (cytosol)
   Genes: MXAN_4948

7. Pyridoxine:NADP+ 4-oxidoreductase (rxn01249_c), EC 1.1.1.65
   H+ + NADPH + Pyridoxal → NADP + Pyridoxol  (cytosol)

8. ATP:pyridoxine 5'-phosphotransferase (rxn01396_c), EC 2.7.1.-, 2.7.1.35
   ATP + Pyridoxol → ADP + H+ + Pyridoxine phosphate  (cytosol)

Genes: MXAN_4351, MXAN_1295, MXAN_0467, MXAN_3409, MXAN_4948